Transport in Komagataella phaffii GS115 (part 23 of 31)
Subsystem of modelPP_PHO (edkerk/pcSecYeastSpecies), a genome-scale metabolic model of Komagataella phaffii GS115. It holds 6212 reactions and 186 genes.
The model file names no subsystems; reactions are grouped by the subsystem or pathway that their identifiers have in BiGG, VMH, KEGG or MetaCyc, so a group may be only a fragment of its pathway.

- PAS_chr4_0153_folding [extracellular] -> PLBP1I_PPe_no_1_fwd_complex [cytoplasm]. PLBP1I_PPe_no_1_fwd_complex_formation, no gene assigned.
- PAS_chr4_0153_folding [extracellular] -> LPASE_no_2_fwd_complex [cytoplasm]. LPASE_no_2_fwd_complex_formation, no gene assigned.
- PAS_chr4_0153_folding [extracellular] -> lplipa2_no_1_fwd_complex [cytoplasm]. lplipa2_no_1_fwd_complex_formation, no gene assigned.
- PAS_chr4_0153_folding [extracellular] -> pla2_2_no_1_fwd_complex [cytoplasm]. pla2_2_no_1_fwd_complex_formation, no gene assigned.
- PAS_chr4_0153_folding [extracellular] -> plipa2_no_1_fwd_complex [cytoplasm]. plipa2_no_1_fwd_complex_formation, no gene assigned.
- PAS_chr4_0178_peptide [cytoplasm] -> PAS_chr4_0178_peptide [nucleus]. Importing PAS_chr4_0178 into n, no gene assigned.
- PAS_chr4_0178_subunit [nucleus] -> PAS_chr4_0178_subunit [cytoplasm]. export PAS_chr4_0178 subunit from n, no gene assigned.
- 5 H2O [cytoplasm] + 5 ATP [cytoplasm] + PAS_chr4_0198_translocate_3 [cytoplasm] -> 5 H+ [cytoplasm] + 5 Phosphate [cytoplasm] + 5 ADP [cytoplasm] + PAS_chr4_0198 [endoplasmic reticulum]. PAS_chr4_0198_Post_translation_PSTA_sec_BIP_NEFS_complex, no gene assigned.
- H2O [cytoplasm] + PAS_chr4_0198_translocate_3 [cytoplasm] -> PAS_chr4_0198 [endoplasmic reticulum] + PAS_chr4_0198_sp [endoplasmic reticulum]. PAS_chr4_0198_Signal peptidase, no gene assigned.
- PAS_chr4_0198_sp [endoplasmic reticulum] -> PAS_chr4_0198_sp [cytoplasm]. PAS_chr4_0198_export sp to cytosol, no gene assigned.
- 8 Ubiquitin_for_Transfer [cytoplasm] + PAS_chr4_0198_M9_misf_G5 [endoplasmic reticulum] -> 8 Ubiquitin [cytoplasm] + PAS_chr4_0198_M9_misf_G6 [cytoplasm]. PAS_chr4_0198_M9_Survaliancecplx formation of misfoled protein_Yos9p_Hrd1p_Hrd3p, no gene assigned.
- PAS_chr4_0198_M9_misf_G6 [cytoplasm] -> 2 N-Acetyl-D-glucosamine 1-phosphate [cytoplasm] + 7 D-Mannose [endoplasmic reticulum] + PAS_chr4_0198_misfolding [cytoplasm]. PAS chr4 0198 M9 ERAD sec Dsk2p Rad23p Png1p Uba1p complex, no gene assigned.
- PAS_chr4_0198_M8_COP_coated [endoplasmic reticulum] -> PAS_chr4_0198_M8_COP_coated [cytoplasm]. PAS_chr4_0198_M8_COPII_common_ERGLA_Sec12p_Sar1p_Sec23p_Sec24p_Erv29p COPII formation, no gene assigned.
- H2O [cytoplasm] + GTP [cytoplasm] + PAS_chr4_0198_M8_COP_coated [cytoplasm] -> H+ [cytoplasm] + Phosphate [cytoplasm] + GDP [cytoplasm] + PAS_chr4_0198_M8 [Golgi]. PAS_chr4_0198_M8_COPII_common_ERGLA_Ypt1p_Uso1p_Bet3p_Bet5p_Trs20p_Trs23p_Trs31p_Trs33p COPII fusion, no gene assigned.
- 2 H2O [cytoplasm] + 2 GTP [cytoplasm] + PAS_chr4_0198_M8_GNG_G4_mature [Golgi] -> 2 H+ [cytoplasm] + 2 Phosphate [cytoplasm] + 2 GDP [cytoplasm] + PAS_chr4_0198_M8_GNG_G4_mature_COPI_G1 [cytoplasm]. PAS chr4 0198 M8 GNG G4 mature GLER COPI formation Arf1p Gea2p Rer1p Erd2p Cop1p Sec26p Sec27p Sec21p Ret2p Sec28p Ret3p, no gene assigned.
- PAS_chr4_0198_M8_GNG_G4_mature_COPI_G1 [cytoplasm] -> PAS_chr4_0198_mature [endoplasmic reticulum]. PAS chr4 0198 M8 GNG G4 mature GLER COPI uncoating and fission Rer1p Ret2p Cop1p Sec27p Sec21p Bet1p, no gene assigned.
- PAS_chr4_0198_mature [endoplasmic reticulum] -> PAS_chr4_0198_folding [endoplasmic reticulum membrane]. PAS_chr4_0198_M8_GNG_G4_mature_GLER3_final demand, no gene assigned.
- PAS_chr4_0198_folding [endoplasmic reticulum membrane] -> C8STI_no_1_fwd_complex [cytoplasm]. C8STI_no_1_fwd_complex_formation, no gene assigned.
- PAS_chr4_0210_peptide [cytoplasm] -> PAS_chr4_0210_peptide [mitochondrion]. Importing PAS_chr4_0210 into m, no gene assigned.
- PAS_chr4_0210_subunit [mitochondrion] -> PAS_chr4_0210_subunit [cytoplasm]. export PAS_chr4_0210 subunit from m, no gene assigned.
- PAS_chr4_0213_peptide [cytoplasm] -> PAS_chr4_0213_peptide [mitochondrion]. Importing PAS_chr4_0213 into m, no gene assigned.
- PAS_chr4_0213_subunit [mitochondrion] -> PAS_chr4_0213_subunit [cytoplasm]. export PAS_chr4_0213 subunit from m, no gene assigned.
- PAS_chr4_0219_peptide [cytoplasm] -> PAS_chr4_0219_peptide [vacuole]. Importing PAS_chr4_0219 into v, no gene assigned.
- PAS_chr4_0219_subunit [vacuole] -> PAS_chr4_0219_subunit [cytoplasm]. export PAS_chr4_0219 subunit from v, no gene assigned.
- PAS_chr4_0228_peptide [cytoplasm] -> PAS_chr4_0228_peptide [mitochondrion]. Importing PAS_chr4_0228 into m, no gene assigned.
- PAS_chr4_0228_subunit [mitochondrion] -> PAS_chr4_0228_subunit [cytoplasm]. export PAS_chr4_0228 subunit from m, no gene assigned.
- PAS_chr4_0229_peptide [cytoplasm] -> PAS_chr4_0229_peptide [nucleus]. Importing PAS_chr4_0229 into n, no gene assigned.
- PAS_chr4_0229_subunit [nucleus] -> PAS_chr4_0229_subunit [cytoplasm]. export PAS_chr4_0229 subunit from n, no gene assigned.
- PAS_chr4_0239_peptide [cytoplasm] -> PAS_chr4_0239_peptide [nucleus]. Importing PAS_chr4_0239 into n, no gene assigned.
- PAS_chr4_0239_subunit [nucleus] -> PAS_chr4_0239_subunit [cytoplasm]. export PAS_chr4_0239 subunit from n, no gene assigned.
- PAS_chr4_0245_peptide [cytoplasm] -> PAS_chr4_0245_peptide [mitochondrion]. Importing PAS_chr4_0245 into m, no gene assigned.
- PAS_chr4_0245_subunit [mitochondrion] -> PAS_chr4_0245_subunit [cytoplasm]. export PAS_chr4_0245 subunit from m, no gene assigned.
- PAS_chr4_0248_peptide [cytoplasm] -> PAS_chr4_0248_peptide [mitochondrion]. Importing PAS_chr4_0248 into m, no gene assigned.
- PAS_chr4_0248_subunit [mitochondrion] -> PAS_chr4_0248_subunit [cytoplasm]. export PAS_chr4_0248 subunit from m, no gene assigned.
- 16 H2O [cytoplasm] + 16 ATP [cytoplasm] + PAS_chr4_0254_translocate_3 [cytoplasm] -> 16 H+ [cytoplasm] + 16 Phosphate [cytoplasm] + 16 ADP [cytoplasm] + PAS_chr4_0254 [endoplasmic reticulum]. PAS_chr4_0254_Post_translation_PSTA_sec_BIP_NEFS_complex, no gene assigned.
- H2O [cytoplasm] + PAS_chr4_0254_translocate_3 [cytoplasm] -> PAS_chr4_0254 [endoplasmic reticulum] + PAS_chr4_0254_sp [endoplasmic reticulum]. PAS_chr4_0254_Signal peptidase, no gene assigned.
- PAS_chr4_0254_sp [endoplasmic reticulum] -> PAS_chr4_0254_sp [cytoplasm]. PAS_chr4_0254_export sp to cytosol, no gene assigned.
- 8 Ubiquitin_for_Transfer [cytoplasm] + PAS_chr4_0254_M9_misf_G5 [endoplasmic reticulum] -> 8 Ubiquitin [cytoplasm] + PAS_chr4_0254_M9_misf_G6 [cytoplasm]. PAS chr4 0254 M9 ERADM sec Sbh1p Sss1p Ssh1p Cdc48p Ubx2p Ufd1p Npl4p complex, no gene assigned.
- PAS_chr4_0254_M9_misf_G6 [cytoplasm] -> 4 N-Acetyl-D-glucosamine 1-phosphate [cytoplasm] + 14 D-Mannose [endoplasmic reticulum] + PAS_chr4_0254_misfolding [cytoplasm]. PAS chr4 0254 M9 ERAD sec Dsk2p Rad23p Png1p Uba1p complex, no gene assigned.
- PAS_chr4_0254_M8_COP_coated [endoplasmic reticulum] -> PAS_chr4_0254_M8_COP_coated [cytoplasm]. PAS_chr4_0254_M8_COPII_common_ERGLA_Sec12p_Sar1p_Sec23p_Sec24p_Erv29p COPII formation, no gene assigned.
- H2O [cytoplasm] + GTP [cytoplasm] + PAS_chr4_0254_M8_COP_coated [cytoplasm] -> H+ [cytoplasm] + Phosphate [cytoplasm] + GDP [cytoplasm] + PAS_chr4_0254_M8 [Golgi]. PAS_chr4_0254_M8_COPII_common_ERGLA_Ypt1p_Uso1p_bug1p_Bet3p_Bet5p_Trs20p_Trs23p_Trs31p_Trs33p COPII fusion, no gene assigned.
- 2 H2O [cytoplasm] + 2 GTP [cytoplasm] + PAS_chr4_0254_M8_GNG_G4_mature [Golgi] -> 2 H+ [cytoplasm] + 2 Phosphate [cytoplasm] + 2 GDP [cytoplasm] + PAS_chr4_0254_M8_GNG_G4_mature_COPI_G1 [cytoplasm]. PAS chr4 0254 M8 GNG G4 mature GLER COPI formation Arf1p Gea2p Rer1p Erd2p Cop1p Sec26p Sec27p Sec21p Ret2p Sec28p Ret3p, no gene assigned.
- PAS_chr4_0254_M8_GNG_G4_mature_COPI_G1 [cytoplasm] -> PAS_chr4_0254_mature [endoplasmic reticulum]. PAS chr4 0254 M8 GNG G4 mature GLER COPI uncoating and fission Rer1p Ret2p Cop1p Sec27p Sec21p Bet1p, no gene assigned.
- PAS_chr4_0254_mature [endoplasmic reticulum] -> PAS_chr4_0254_folding [endoplasmic reticulum membrane]. PAS_chr4_0254_M8_GNG_G4_mature_GLER3_final demand, no gene assigned.
- PAS_chr4_0254_folding [endoplasmic reticulum membrane] -> PUTA3_no_2_fwd_complex [cytoplasm]. PUTA3_no_2_fwd_complex_formation, no gene assigned.
- PAS_chr4_0254_folding [endoplasmic reticulum membrane] -> PUTA3_no_2_rvs_complex [cytoplasm]. PUTA3_no_2_rvs_complex_formation, no gene assigned.
- 12 H2O [cytoplasm] + 12 ATP [cytoplasm] + PAS_chr4_0259_translocate_3 [cytoplasm] -> 12 H+ [cytoplasm] + 12 Phosphate [cytoplasm] + 12 ADP [cytoplasm] + PAS_chr4_0259 [endoplasmic reticulum]. PAS_chr4_0259_Post_translation_PSTA_sec_BIP_NEFS_complex, no gene assigned.
- H2O [cytoplasm] + PAS_chr4_0259_translocate_3 [cytoplasm] -> PAS_chr4_0259 [endoplasmic reticulum] + PAS_chr4_0259_sp [endoplasmic reticulum]. PAS_chr4_0259_Signal peptidase, no gene assigned.
- PAS_chr4_0259_sp [endoplasmic reticulum] -> PAS_chr4_0259_sp [cytoplasm]. PAS_chr4_0259_export sp to cytosol, no gene assigned.
- 8 Ubiquitin_for_Transfer [cytoplasm] + PAS_chr4_0259_misf_G5 [endoplasmic reticulum] -> 8 Ubiquitin [cytoplasm] + PAS_chr4_0259_misf_G6 [cytoplasm]. PAS_chr4_0259_ERADM_sec_Sbh1p_Sss1p_Ssh1p_Cdc48p_Ubx2p_Ufd1p_Npl4p_complex, no gene assigned.
- PAS_chr4_0259_COP_coated [endoplasmic reticulum] -> PAS_chr4_0259_COP_coated [cytoplasm]. PAS_chr4_0259_COPII_common_ERGLA_Sec12p_Sar1p_Sec23p_Sec24p_Erv29p COPII formation, no gene assigned.
- H2O [cytoplasm] + GTP [cytoplasm] + PAS_chr4_0259_COP_coated [cytoplasm] -> H+ [cytoplasm] + Phosphate [cytoplasm] + GDP [cytoplasm] + PAS_chr4_0259 [Golgi]. PAS_chr4_0259_COPII_common_ERGLA_Ypt1p_Uso1p_bug1p_Bet3p_Bet5p_Trs20p_Trs23p_Trs31p_Trs33p COPII fusion, no gene assigned.
- 2 H2O [cytoplasm] + 2 GTP [cytoplasm] + PAS_chr4_0259_mature [Golgi] -> 2 H+ [cytoplasm] + 2 Phosphate [cytoplasm] + 2 GDP [cytoplasm] + PAS_chr4_0259_mature_COPI_G1 [cytoplasm]. PAS chr4 0259 mature GLER COPI formation Arf1p Gea2p Rer1p Erd2p Cop1p Sec26p Sec27p Sec21p Ret2p Sec28p Ret3p, no gene assigned.
- PAS_chr4_0259_mature_COPI_G1 [cytoplasm] -> PAS_chr4_0259_mature [endoplasmic reticulum]. PAS chr4 0259 mature GLER COPI uncoating and fission Rer1p Ret2p Cop1p Sec27p Sec21p Bet1p, no gene assigned.
- PAS_chr4_0259_mature [endoplasmic reticulum] -> PAS_chr4_0259_folding [endoplasmic reticulum membrane]. PAS_chr4_0259_mature_GLER3_final demand, no gene assigned.
- PAS_chr4_0259_folding [endoplasmic reticulum membrane] -> FCYTDESAT18_no_1_fwd_complex [cytoplasm]. FCYTDESAT18_no_1_fwd_complex_formation, no gene assigned.
- 6 H2O [cytoplasm] + 6 ATP [cytoplasm] + PAS_chr4_0264_translocate_3 [cytoplasm] -> 6 H+ [cytoplasm] + 6 Phosphate [cytoplasm] + 6 ADP [cytoplasm] + PAS_chr4_0264 [endoplasmic reticulum]. PAS_chr4_0264_Post_translation_PSTA_sec_BIP_NEFS_complex, no gene assigned.
- H2O [cytoplasm] + PAS_chr4_0264_translocate_3 [cytoplasm] -> PAS_chr4_0264 [endoplasmic reticulum] + PAS_chr4_0264_sp [endoplasmic reticulum]. PAS_chr4_0264_Signal peptidase, no gene assigned.
- PAS_chr4_0264_sp [endoplasmic reticulum] -> PAS_chr4_0264_sp [cytoplasm]. PAS_chr4_0264_export sp to cytosol, no gene assigned.
- 8 Ubiquitin_for_Transfer [cytoplasm] + PAS_chr4_0264_misf_G5 [endoplasmic reticulum] -> 8 Ubiquitin [cytoplasm] + PAS_chr4_0264_misf_G6 [cytoplasm]. PAS_chr4_0264_ERADM_sec_Sbh1p_Sss1p_Ssh1p_Cdc48p_Ubx2p_Ufd1p_Npl4p_complex, no gene assigned.
- PAS_chr4_0264_COP_coated [endoplasmic reticulum] -> PAS_chr4_0264_COP_coated [cytoplasm]. PAS_chr4_0264_COPII_common_ERGLA_Sec12p_Sar1p_Sec23p_Sec24p_Erv29p COPII formation, no gene assigned.
- H2O [cytoplasm] + GTP [cytoplasm] + PAS_chr4_0264_COP_coated [cytoplasm] -> H+ [cytoplasm] + Phosphate [cytoplasm] + GDP [cytoplasm] + PAS_chr4_0264 [Golgi]. PAS_chr4_0264_COPII_common_ERGLA_Ypt1p_Uso1p_bug1p_Bet3p_Bet5p_Trs20p_Trs23p_Trs31p_Trs33p COPII fusion, no gene assigned.
- 2 H2O [cytoplasm] + 2 GTP [cytoplasm] + PAS_chr4_0264_mature [Golgi] -> 2 H+ [cytoplasm] + 2 Phosphate [cytoplasm] + 2 GDP [cytoplasm] + PAS_chr4_0264_mature_COPI_G1 [cytoplasm]. PAS chr4 0264 mature GLER COPI formation Arf1p Gea2p Rer1p Erd2p Cop1p Sec26p Sec27p Sec21p Ret2p Sec28p Ret3p, no gene assigned.
- PAS_chr4_0264_mature_COPI_G1 [cytoplasm] -> PAS_chr4_0264_mature [endoplasmic reticulum]. PAS chr4 0264 mature GLER COPI uncoating and fission Rer1p Ret2p Cop1p Sec27p Sec21p Bet1p, no gene assigned.
- PAS_chr4_0264_mature [endoplasmic reticulum] -> PAS_chr4_0264_folding [endoplasmic reticulum membrane]. PAS_chr4_0264_mature_GLER3_final demand, no gene assigned.
- PAS_chr4_0264_folding [endoplasmic reticulum membrane] -> DOLPPP_no_1_fwd_complex [cytoplasm]. DOLPPP_no_1_fwd_complex_formation, no gene assigned.
- PAS_chr4_0269_peptide [cytoplasm] -> PAS_chr4_0269_peptide [nucleus]. Importing PAS_chr4_0269 into n, no gene assigned.
- PAS_chr4_0269_subunit [nucleus] -> PAS_chr4_0269_subunit [cytoplasm]. export PAS_chr4_0269 subunit from n, no gene assigned.
- PAS_chr4_0272_peptide [cytoplasm] -> PAS_chr4_0272_peptide [mitochondrion]. Importing PAS_chr4_0272 into m, no gene assigned.
- PAS_chr4_0272_subunit [mitochondrion] -> PAS_chr4_0272_subunit [cytoplasm]. export PAS_chr4_0272 subunit from m, no gene assigned.
- 5 H2O [cytoplasm] + 5 ATP [cytoplasm] + PAS_chr4_0283_translocate_3 [cytoplasm] -> 5 H+ [cytoplasm] + 5 Phosphate [cytoplasm] + 5 ADP [cytoplasm] + PAS_chr4_0283 [endoplasmic reticulum]. PAS_chr4_0283_Post_translation_PSTA_sec_BIP_NEFS_complex, no gene assigned.
- H2O [cytoplasm] + PAS_chr4_0283_translocate_3 [cytoplasm] -> PAS_chr4_0283 [endoplasmic reticulum] + PAS_chr4_0283_sp [endoplasmic reticulum]. PAS_chr4_0283_Signal peptidase, no gene assigned.
- PAS_chr4_0283_sp [endoplasmic reticulum] -> PAS_chr4_0283_sp [cytoplasm]. PAS_chr4_0283_export sp to cytosol, no gene assigned.
- 8 Ubiquitin_for_Transfer [cytoplasm] + PAS_chr4_0283_M9_misf_G5 [endoplasmic reticulum] -> 8 Ubiquitin [cytoplasm] + PAS_chr4_0283_M9_misf_G6 [cytoplasm]. PAS_chr4_0283_M9_Survaliancecplx formation of misfoled protein_Yos9p_Hrd1p_Hrd3p, no gene assigned.
- PAS_chr4_0283_M9_misf_G6 [cytoplasm] -> 2 N-Acetyl-D-glucosamine 1-phosphate [cytoplasm] + 7 D-Mannose [endoplasmic reticulum] + PAS_chr4_0283_misfolding [cytoplasm]. PAS chr4 0283 M9 ERAD sec Dsk2p Rad23p Png1p Uba1p complex, no gene assigned.
- PAS_chr4_0283_M8_COP_coated [endoplasmic reticulum] -> PAS_chr4_0283_M8_COP_coated [cytoplasm]. PAS_chr4_0283_M8_COPII_common_ERGLA_Sec12p_Sar1p_Sec23p_Sec24p_Erv29p COPII formation, no gene assigned.
- H2O [cytoplasm] + GTP [cytoplasm] + PAS_chr4_0283_M8_COP_coated [cytoplasm] -> H+ [cytoplasm] + Phosphate [cytoplasm] + GDP [cytoplasm] + PAS_chr4_0283_M8 [Golgi]. PAS_chr4_0283_M8_COPII_common_ERGLA_Ypt1p_Uso1p_bug1p_Bet3p_Bet5p_Trs20p_Trs23p_Trs31p_Trs33p COPII fusion, no gene assigned.
- PAS_chr4_0283_M8_GNG_G4_mature [Golgi] -> PAS_chr4_0283_folding [mitochondrion]. PAS chr4 0283 M8 GNG G4 mature transportFromGolgiToOthercompartment, no gene assigned.
- 3 H2O [cytoplasm] + 3 ATP [cytoplasm] + PAS_chr4_0284_translocate_3 [cytoplasm] -> 3 H+ [cytoplasm] + 3 Phosphate [cytoplasm] + 3 ADP [cytoplasm] + PAS_chr4_0284 [endoplasmic reticulum]. PAS_chr4_0284_Post_translation_PSTA_sec_BIP_NEFS_complex, no gene assigned.
- H2O [cytoplasm] + PAS_chr4_0284_translocate_3 [cytoplasm] -> PAS_chr4_0284 [endoplasmic reticulum] + PAS_chr4_0284_sp [endoplasmic reticulum]. PAS_chr4_0284_Signal peptidase, no gene assigned.
- PAS_chr4_0284_sp [endoplasmic reticulum] -> PAS_chr4_0284_sp [cytoplasm]. PAS_chr4_0284_export sp to cytosol, no gene assigned.
- 8 Ubiquitin_for_Transfer [cytoplasm] + PAS_chr4_0284_DSB_misf_G5 [endoplasmic reticulum] -> 8 Ubiquitin [cytoplasm] + PAS_chr4_0284_DSB_misf_G6 [cytoplasm]. PAS_chr4_0284_DSB_Survaliancecplx formation of misfoled protein_Yos9p_Hrd1p_Hrd3p, no gene assigned.
- PAS_chr4_0284_DSB_COP_coated [endoplasmic reticulum] -> PAS_chr4_0284_DSB_COP_coated [cytoplasm]. PAS_chr4_0284_DSB_COPII_common_ERGLA_Sec12p_Sar1p_Sec23p_Sec24p_Erv29p COPII formation, no gene assigned.
- H2O [cytoplasm] + GTP [cytoplasm] + PAS_chr4_0284_DSB_COP_coated [cytoplasm] -> H+ [cytoplasm] + Phosphate [cytoplasm] + GDP [cytoplasm] + PAS_chr4_0284_DSB [Golgi]. PAS_chr4_0284_DSB_COPII_common_ERGLA_Ypt1p_Uso1p_Bet3p_Bet5p_Trs20p_Trs23p_Trs31p_Trs33p COPII fusion, no gene assigned.
- PAS_chr4_0284_DSB_mature [Golgi] -> PAS_chr4_0284_folding [cytoplasm]. PAS chr4 0284 DSB mature transportFromGolgiToOthercompartment, no gene assigned.
- 15 H2O [cytoplasm] + 15 ATP [cytoplasm] + PAS_chr4_0287_translocate_3 [cytoplasm] -> 15 H+ [cytoplasm] + 15 Phosphate [cytoplasm] + 15 ADP [cytoplasm] + PAS_chr4_0287 [endoplasmic reticulum]. PAS_chr4_0287_Post_translation_PSTA_sec_BIP_NEFS_complex, no gene assigned.
- H2O [cytoplasm] + PAS_chr4_0287_translocate_3 [cytoplasm] -> PAS_chr4_0287 [endoplasmic reticulum] + PAS_chr4_0287_sp [endoplasmic reticulum]. PAS_chr4_0287_Signal peptidase, no gene assigned.
- PAS_chr4_0287_sp [endoplasmic reticulum] -> PAS_chr4_0287_sp [cytoplasm]. PAS_chr4_0287_export sp to cytosol, no gene assigned.
- 8 Ubiquitin_for_Transfer [cytoplasm] + PAS_chr4_0287_M9_misf_G5 [endoplasmic reticulum] -> 8 Ubiquitin [cytoplasm] + PAS_chr4_0287_M9_misf_G6 [cytoplasm]. PAS_chr4_0287_M9_Survaliancecplx formation of misfoled protein_Yos9p_Hrd1p_Hrd3p, no gene assigned.
- PAS_chr4_0287_M9_misf_G6 [cytoplasm] -> 2 N-Acetyl-D-glucosamine 1-phosphate [cytoplasm] + 7 D-Mannose [endoplasmic reticulum] + PAS_chr4_0287_misfolding [cytoplasm]. PAS chr4 0287 M9 ERAD sec Dsk2p Rad23p Png1p Uba1p complex, no gene assigned.
- PAS_chr4_0287_M8_COP_coated [endoplasmic reticulum] -> PAS_chr4_0287_M8_COP_coated [cytoplasm]. PAS_chr4_0287_M8_COPII_common_ERGLA_Sec12p_Sar1p_Sec23p_Sec24p_Erv29p COPII formation, no gene assigned.
- H2O [cytoplasm] + GTP [cytoplasm] + PAS_chr4_0287_M8_COP_coated [cytoplasm] -> H+ [cytoplasm] + Phosphate [cytoplasm] + GDP [cytoplasm] + PAS_chr4_0287_M8 [Golgi]. PAS_chr4_0287_M8_COPII_common_ERGLA_Ypt1p_Uso1p_bug1p_Bet3p_Bet5p_Trs20p_Trs23p_Trs31p_Trs33p COPII fusion, no gene assigned.
- H2O [cytoplasm] + GTP [cytoplasm] + PAS_chr4_0287_M8_GNG_G4_mature [Golgi] -> H+ [cytoplasm] + Phosphate [cytoplasm] + GDP [cytoplasm] + PAS_chr4_0287_folding [cell envelope]. PAS chr4 0287 M8 GNG G4 mature LDSV Arf1p Sec3p Sec5p Sec6p Sec8p Sec10p Sec15p Exo70p Exo84p Sec4p Chc1p Clc1p, no gene assigned.
- PAS_chr4_0287_folding [cell envelope] -> ALAt2r_no_1_fwd_complex [cytoplasm]. ALAt2r_no_1_fwd_complex_formation, no gene assigned.
- PAS_chr4_0287_folding [cell envelope] -> ALAt2r_no_1_rvs_complex [cytoplasm]. ALAt2r_no_1_rvs_complex_formation, no gene assigned.
- PAS_chr4_0287_folding [cell envelope] -> ASNt2r_no_1_fwd_complex [cytoplasm]. ASNt2r_no_1_fwd_complex_formation, no gene assigned.
- PAS_chr4_0287_folding [cell envelope] -> ASNt2r_no_1_rvs_complex [cytoplasm]. ASNt2r_no_1_rvs_complex_formation, no gene assigned.
- PAS_chr4_0287_folding [cell envelope] -> ASPt2r_no_1_fwd_complex [cytoplasm]. ASPt2r_no_1_fwd_complex_formation, no gene assigned.
- PAS_chr4_0287_folding [cell envelope] -> ASPt2r_no_1_rvs_complex [cytoplasm]. ASPt2r_no_1_rvs_complex_formation, no gene assigned.
- PAS_chr4_0287_folding [cell envelope] -> GLNt2r_no_1_fwd_complex [cytoplasm]. GLNt2r_no_1_fwd_complex_formation, no gene assigned.
- PAS_chr4_0287_folding [cell envelope] -> GLNt2r_no_1_rvs_complex [cytoplasm]. GLNt2r_no_1_rvs_complex_formation, no gene assigned.
- PAS_chr4_0287_folding [cell envelope] -> GLUt2r_no_1_fwd_complex [cytoplasm]. GLUt2r_no_1_fwd_complex_formation, no gene assigned.
- PAS_chr4_0287_folding [cell envelope] -> GLUt2r_no_1_rvs_complex [cytoplasm]. GLUt2r_no_1_rvs_complex_formation, no gene assigned.
- PAS_chr4_0287_folding [cell envelope] -> GLYt2r_no_1_fwd_complex [cytoplasm]. GLYt2r_no_1_fwd_complex_formation, no gene assigned.
- PAS_chr4_0287_folding [cell envelope] -> GLYt2r_no_1_rvs_complex [cytoplasm]. GLYt2r_no_1_rvs_complex_formation, no gene assigned.
- PAS_chr4_0287_folding [cell envelope] -> SERt2r_no_1_fwd_complex [cytoplasm]. SERt2r_no_1_fwd_complex_formation, no gene assigned.
- PAS_chr4_0287_folding [cell envelope] -> SERt2r_no_1_rvs_complex [cytoplasm]. SERt2r_no_1_rvs_complex_formation, no gene assigned.
- PAS_chr4_0302_peptide [cytoplasm] -> PAS_chr4_0302_peptide [nucleus]. Importing PAS_chr4_0302 into n, no gene assigned.
- PAS_chr4_0302_subunit [nucleus] -> PAS_chr4_0302_subunit [cytoplasm]. export PAS_chr4_0302 subunit from n, no gene assigned.
- PAS_chr4_0311_peptide [cytoplasm] -> PAS_chr4_0311_peptide [mitochondrion]. Importing PAS_chr4_0311 into m, no gene assigned.
- PAS_chr4_0311_subunit [mitochondrion] -> PAS_chr4_0311_subunit [cytoplasm]. export PAS_chr4_0311 subunit from m, no gene assigned.
- PAS_chr4_0323_peptide [cytoplasm] -> PAS_chr4_0323_peptide [nucleus]. Importing PAS_chr4_0323 into n, no gene assigned.
- PAS_chr4_0323_subunit [nucleus] -> PAS_chr4_0323_subunit [cytoplasm]. export PAS_chr4_0323 subunit from n, no gene assigned.
- PAS_chr4_0337_peptide [cytoplasm] -> PAS_chr4_0337_peptide [vacuolar membrane]. Importing PAS_chr4_0337 into vm, no gene assigned.
- PAS_chr4_0337_subunit [vacuolar membrane] -> PAS_chr4_0337_subunit [cytoplasm]. export PAS_chr4_0337 subunit from vm, no gene assigned.
- H2O [cytoplasm] + PAS_chr4_0342_translocate_3 [cytoplasm] -> PAS_chr4_0342 [endoplasmic reticulum] + PAS_chr4_0342_sp [endoplasmic reticulum]. PAS_chr4_0342 Signal peptidase, no gene assigned.
- PAS_chr4_0342_sp [endoplasmic reticulum] -> PAS_chr4_0342_sp [cytoplasm]. PAS_chr4_0342_export sp to cytosol, no gene assigned.
- 8 Ubiquitin_for_Transfer [cytoplasm] + PAS_chr4_0342_M9_misf_G5 [endoplasmic reticulum] -> 8 Ubiquitin [cytoplasm] + PAS_chr4_0342_M9_misf_G6 [cytoplasm]. PAS_chr4_0342_M9_Survaliancecplx formation of misfoled protein_Yos9p_Hrd1p_Hrd3p, no gene assigned.
- PAS_chr4_0342_M9_misf_G6 [cytoplasm] -> 16 N-Acetyl-D-glucosamine 1-phosphate [cytoplasm] + 56 D-Mannose [endoplasmic reticulum] + PAS_chr4_0342_misfolding [cytoplasm]. PAS chr4 0342 M9 ERAD sec Dsk2p Rad23p Png1p Uba1p complex, no gene assigned.
- PAS_chr4_0342_M8_COP_coated [endoplasmic reticulum] -> PAS_chr4_0342_M8_COP_coated [cytoplasm]. PAS_chr4_0342_M8_COPII_common_ERGLA_Sec12p_Sar1p_Sec23p_Sec24p_Erv29p COPII formation, no gene assigned.
- H2O [cytoplasm] + GTP [cytoplasm] + PAS_chr4_0342_M8_COP_coated [cytoplasm] -> H+ [cytoplasm] + Phosphate [cytoplasm] + GDP [cytoplasm] + PAS_chr4_0342_M8 [Golgi]. PAS_chr4_0342_M8_COPII_common_ERGLA_Ypt1p_Uso1p_bug1p_Bet3p_Bet5p_Trs20p_Trs23p_Trs31p_Trs33p COPII fusion, no gene assigned.
- H2O [cytoplasm] + GTP [cytoplasm] + PAS_chr4_0342_M8_GNG_G4_mature [Golgi] -> H+ [cytoplasm] + Phosphate [cytoplasm] + GDP [cytoplasm] + PAS_chr4_0342_folding [cell envelope]. PAS chr4 0342 M8 GNG G4 mature LDSV Arf1p Sec3p Sec5p Sec6p Sec8p Sec10p Sec15p Exo70p Exo84p Sec4p Chc1p Clc1p, no gene assigned.
- PAS_chr4_0342_folding [cell envelope] -> TREHe_no_1_fwd_complex [cytoplasm]. TREHe_no_1_fwd_complex_formation, no gene assigned.
- 10 H2O [cytoplasm] + 10 ATP [cytoplasm] + PAS_chr4_0347_translocate_3 [cytoplasm] -> 10 H+ [cytoplasm] + 10 Phosphate [cytoplasm] + 10 ADP [cytoplasm] + PAS_chr4_0347 [endoplasmic reticulum]. PAS_chr4_0347_Post_translation_PSTA_sec_BIP_NEFS_complex, no gene assigned.
- H2O [cytoplasm] + PAS_chr4_0347_translocate_3 [cytoplasm] -> PAS_chr4_0347 [endoplasmic reticulum] + PAS_chr4_0347_sp [endoplasmic reticulum]. PAS_chr4_0347_Signal peptidase, no gene assigned.
- PAS_chr4_0347_sp [endoplasmic reticulum] -> PAS_chr4_0347_sp [cytoplasm]. PAS_chr4_0347_export sp to cytosol, no gene assigned.
- 8 Ubiquitin_for_Transfer [cytoplasm] + PAS_chr4_0347_misf_G5 [endoplasmic reticulum] -> 8 Ubiquitin [cytoplasm] + PAS_chr4_0347_misf_G6 [cytoplasm]. PAS_chr4_0347_Survaliancecplx formation of misfoled protein_Yos9p_Hrd1p_Hrd3p, no gene assigned.
- PAS_chr4_0347_COP_coated [endoplasmic reticulum] -> PAS_chr4_0347_COP_coated [cytoplasm]. PAS_chr4_0347_COPII_common_ERGLA_Sec12p_Sar1p_Sec23p_Sec24p_Erv29p COPII formation, no gene assigned.
- H2O [cytoplasm] + GTP [cytoplasm] + PAS_chr4_0347_COP_coated [cytoplasm] -> H+ [cytoplasm] + Phosphate [cytoplasm] + GDP [cytoplasm] + PAS_chr4_0347 [Golgi]. PAS_chr4_0347_COPII_common_ERGLA_Ypt1p_Uso1p_Bet3p_Bet5p_Trs20p_Trs23p_Trs31p_Trs33p COPII fusion, no gene assigned.
- PAS_chr4_0347_mature [Golgi] -> PAS_chr4_0347_folding [mitochondrion]. PAS chr4 0347 mature transportFromGolgiToOthercompartment, no gene assigned.
- PAS_chr4_0347_folding [mitochondrion] -> ATP2tp_H_no_1_fwd_complex [cytoplasm]. ATP2tp_H_no_1_fwd_complex_formation, no gene assigned.
- PAS_chr4_0347_folding [mitochondrion] -> ATPtp_H_no_1_fwd_complex [cytoplasm]. ATPtp_H_no_1_fwd_complex_formation, no gene assigned.
- 5 H2O [cytoplasm] + 5 ATP [cytoplasm] + PAS_chr4_0355_translocate_3 [cytoplasm] -> 5 H+ [cytoplasm] + 5 Phosphate [cytoplasm] + 5 ADP [cytoplasm] + PAS_chr4_0355 [endoplasmic reticulum]. PAS_chr4_0355_Post_translation_PSTA_sec_BIP_NEFS_complex, no gene assigned.
- H2O [cytoplasm] + PAS_chr4_0355_translocate_3 [cytoplasm] -> PAS_chr4_0355 [endoplasmic reticulum] + PAS_chr4_0355_sp [endoplasmic reticulum]. PAS_chr4_0355_Signal peptidase, no gene assigned.
- PAS_chr4_0355_sp [endoplasmic reticulum] -> PAS_chr4_0355_sp [cytoplasm]. PAS_chr4_0355_export sp to cytosol, no gene assigned.
- 8 Ubiquitin_for_Transfer [cytoplasm] + PAS_chr4_0355_DSB_misf_G5 [endoplasmic reticulum] -> 8 Ubiquitin [cytoplasm] + PAS_chr4_0355_DSB_misf_G6 [cytoplasm]. PAS_chr4_0355_DSB_Survaliancecplx formation of misfoled protein_Yos9p_Hrd1p_Hrd3p, no gene assigned.
- PAS_chr4_0355_DSB_COP_coated [endoplasmic reticulum] -> PAS_chr4_0355_DSB_COP_coated [cytoplasm]. PAS_chr4_0355_DSB_COPII_common_ERGLA_Sec12p_Sar1p_Sec23p_Sec24p_Erv29p COPII formation, no gene assigned.
- H2O [cytoplasm] + GTP [cytoplasm] + PAS_chr4_0355_DSB_COP_coated [cytoplasm] -> H+ [cytoplasm] + Phosphate [cytoplasm] + GDP [cytoplasm] + PAS_chr4_0355_DSB [Golgi]. PAS_chr4_0355_DSB_COPII_common_ERGLA_Ypt1p_Uso1p_Bet3p_Bet5p_Trs20p_Trs23p_Trs31p_Trs33p COPII fusion, no gene assigned.
- PAS_chr4_0355_DSB_mature [Golgi] -> PAS_chr4_0355_folding [mitochondrion]. PAS chr4 0355 DSB mature transportFromGolgiToOthercompartment, no gene assigned.
- 8 H2O [cytoplasm] + 8 ATP [cytoplasm] + PAS_chr4_0368_translocate_3 [cytoplasm] -> 8 H+ [cytoplasm] + 8 Phosphate [cytoplasm] + 8 ADP [cytoplasm] + PAS_chr4_0368 [endoplasmic reticulum]. PAS_chr4_0368_Post_translation_PSTA_sec_BIP_NEFS_complex, no gene assigned.
- H2O [cytoplasm] + PAS_chr4_0368_translocate_3 [cytoplasm] -> PAS_chr4_0368 [endoplasmic reticulum] + PAS_chr4_0368_sp [endoplasmic reticulum]. PAS_chr4_0368_Signal peptidase, no gene assigned.
- PAS_chr4_0368_sp [endoplasmic reticulum] -> PAS_chr4_0368_sp [cytoplasm]. PAS_chr4_0368_export sp to cytosol, no gene assigned.
- 8 Ubiquitin_for_Transfer [cytoplasm] + PAS_chr4_0368_misf_G5 [endoplasmic reticulum] -> 8 Ubiquitin [cytoplasm] + PAS_chr4_0368_misf_G6 [cytoplasm]. PAS_chr4_0368_ERADM_sec_Sbh1p_Sss1p_Ssh1p_Cdc48p_Ubx2p_Ufd1p_Npl4p_complex, no gene assigned.
- PAS_chr4_0368_COP_coated [endoplasmic reticulum] -> PAS_chr4_0368_COP_coated [cytoplasm]. PAS_chr4_0368_COPII_common_ERGLA_Sec12p_Sar1p_Sec23p_Sec24p_Erv29p COPII formation, no gene assigned.
- H2O [cytoplasm] + GTP [cytoplasm] + PAS_chr4_0368_COP_coated [cytoplasm] -> H+ [cytoplasm] + Phosphate [cytoplasm] + GDP [cytoplasm] + PAS_chr4_0368 [Golgi]. PAS_chr4_0368_COPII_common_ERGLA_Ypt1p_Uso1p_bug1p_Bet3p_Bet5p_Trs20p_Trs23p_Trs31p_Trs33p COPII fusion, no gene assigned.
- 2 H2O [cytoplasm] + 2 GTP [cytoplasm] + PAS_chr4_0368_mature [Golgi] -> 2 H+ [cytoplasm] + 2 Phosphate [cytoplasm] + 2 GDP [cytoplasm] + PAS_chr4_0368_mature_COPI_G1 [cytoplasm]. PAS chr4 0368 mature GLER COPI formation Arf1p Gea2p Rer1p Erd2p Cop1p Sec26p Sec27p Sec21p Ret2p Sec28p Ret3p, no gene assigned.
- PAS_chr4_0368_mature_COPI_G1 [cytoplasm] -> PAS_chr4_0368_mature [endoplasmic reticulum]. PAS chr4 0368 mature GLER COPI uncoating and fission Rer1p Ret2p Cop1p Sec27p Sec21p Bet1p, no gene assigned.
- PAS_chr4_0368_mature [endoplasmic reticulum] -> PAS_chr4_0368_folding [endoplasmic reticulum membrane]. PAS_chr4_0368_mature_GLER3_final demand, no gene assigned.
- PAS_chr4_0368_folding [endoplasmic reticulum membrane] -> HACD1x_no_1_fwd_complex [cytoplasm]. HACD1x_no_1_fwd_complex_formation, no gene assigned.
- PAS_chr4_0368_folding [endoplasmic reticulum membrane] -> HACD2x_no_1_fwd_complex [cytoplasm]. HACD2x_no_1_fwd_complex_formation, no gene assigned.
- PAS_chr4_0368_folding [endoplasmic reticulum membrane] -> HACD3x_no_1_fwd_complex [cytoplasm]. HACD3x_no_1_fwd_complex_formation, no gene assigned.
- PAS_chr4_0368_folding [endoplasmic reticulum membrane] -> HACDp20_no_1_fwd_complex [cytoplasm]. HACDp20_no_1_fwd_complex_formation, no gene assigned.
- PAS_chr4_0368_folding [endoplasmic reticulum membrane] -> HACDp22_no_1_fwd_complex [cytoplasm]. HACDp22_no_1_fwd_complex_formation, no gene assigned.
- PAS_chr4_0368_folding [endoplasmic reticulum membrane] -> HACDp24_no_1_fwd_complex [cytoplasm]. HACDp24_no_1_fwd_complex_formation, no gene assigned.
- PAS_chr4_0368_folding [endoplasmic reticulum membrane] -> HACD10p_no_1_fwd_complex [cytoplasm]. HACD10p_no_1_fwd_complex_formation, no gene assigned.
- PAS_chr4_0368_folding [endoplasmic reticulum membrane] -> HACD10p_no_1_rvs_complex [cytoplasm]. HACD10p_no_1_rvs_complex_formation, no gene assigned.
- PAS_chr4_0368_folding [endoplasmic reticulum membrane] -> HACD4p_no_1_fwd_complex [cytoplasm]. HACD4p_no_1_fwd_complex_formation, no gene assigned.
- PAS_chr4_0368_folding [endoplasmic reticulum membrane] -> HACD4p_no_1_rvs_complex [cytoplasm]. HACD4p_no_1_rvs_complex_formation, no gene assigned.
- PAS_chr4_0368_folding [endoplasmic reticulum membrane] -> HACD5p_no_1_fwd_complex [cytoplasm]. HACD5p_no_1_fwd_complex_formation, no gene assigned.
- PAS_chr4_0368_folding [endoplasmic reticulum membrane] -> HACD5p_no_1_rvs_complex [cytoplasm]. HACD5p_no_1_rvs_complex_formation, no gene assigned.
- PAS_chr4_0368_folding [endoplasmic reticulum membrane] -> HACD6p_no_1_fwd_complex [cytoplasm]. HACD6p_no_1_fwd_complex_formation, no gene assigned.
- PAS_chr4_0368_folding [endoplasmic reticulum membrane] -> HACD6p_no_1_rvs_complex [cytoplasm]. HACD6p_no_1_rvs_complex_formation, no gene assigned.
- PAS_chr4_0368_folding [endoplasmic reticulum membrane] -> HACD7p_no_1_fwd_complex [cytoplasm]. HACD7p_no_1_fwd_complex_formation, no gene assigned.
- PAS_chr4_0368_folding [endoplasmic reticulum membrane] -> HACD7p_no_1_rvs_complex [cytoplasm]. HACD7p_no_1_rvs_complex_formation, no gene assigned.
- PAS_chr4_0368_folding [endoplasmic reticulum membrane] -> HACD8p_no_1_fwd_complex [cytoplasm]. HACD8p_no_1_fwd_complex_formation, no gene assigned.
- PAS_chr4_0368_folding [endoplasmic reticulum membrane] -> HACD8p_no_1_rvs_complex [cytoplasm]. HACD8p_no_1_rvs_complex_formation, no gene assigned.
- PAS_chr4_0368_folding [endoplasmic reticulum membrane] -> FAE2_14_no_1_fwd_complex [cytoplasm]. FAE2_14_no_1_fwd_complex_formation, no gene assigned.
- PAS_chr4_0368_folding [endoplasmic reticulum membrane] -> FAE2_16_no_1_fwd_complex [cytoplasm]. FAE2_16_no_1_fwd_complex_formation, no gene assigned.
- PAS_chr4_0368_folding [endoplasmic reticulum membrane] -> FAE2_18_no_1_fwd_complex [cytoplasm]. FAE2_18_no_1_fwd_complex_formation, no gene assigned.
- PAS_chr4_0368_folding [endoplasmic reticulum membrane] -> FAE2_20_no_1_fwd_complex [cytoplasm]. FAE2_20_no_1_fwd_complex_formation, no gene assigned.
- PAS_chr4_0368_folding [endoplasmic reticulum membrane] -> FAE2_22_no_1_fwd_complex [cytoplasm]. FAE2_22_no_1_fwd_complex_formation, no gene assigned.
- PAS_chr4_0368_folding [endoplasmic reticulum membrane] -> FAE2_24_no_1_fwd_complex [cytoplasm]. FAE2_24_no_1_fwd_complex_formation, no gene assigned.
- PAS_chr4_0368_folding [endoplasmic reticulum membrane] -> FAE2_26_no_1_fwd_complex [cytoplasm]. FAE2_26_no_1_fwd_complex_formation, no gene assigned.
- 7 H2O [cytoplasm] + 7 ATP [cytoplasm] + PAS_chr4_0398_translocate_3 [cytoplasm] -> 7 H+ [cytoplasm] + 7 Phosphate [cytoplasm] + 7 ADP [cytoplasm] + PAS_chr4_0398 [endoplasmic reticulum]. PAS_chr4_0398_Post_translation_PSTA_sec_BIP_NEFS_complex, no gene assigned.
- H2O [cytoplasm] + PAS_chr4_0398_translocate_3 [cytoplasm] -> PAS_chr4_0398 [endoplasmic reticulum] + PAS_chr4_0398_sp [endoplasmic reticulum]. PAS_chr4_0398_Signal peptidase, no gene assigned.
- PAS_chr4_0398_sp [endoplasmic reticulum] -> PAS_chr4_0398_sp [cytoplasm]. PAS_chr4_0398_export sp to cytosol, no gene assigned.
- 8 Ubiquitin_for_Transfer [cytoplasm] + PAS_chr4_0398_misf_G5 [endoplasmic reticulum] -> 8 Ubiquitin [cytoplasm] + PAS_chr4_0398_misf_G6 [cytoplasm]. PAS_chr4_0398_Survaliancecplx formation of misfoled protein_Yos9p_Hrd1p_Hrd3p, no gene assigned.
- PAS_chr4_0398_COP_coated [endoplasmic reticulum] -> PAS_chr4_0398_COP_coated [cytoplasm]. PAS_chr4_0398_COPII_common_ERGLA_Sec12p_Sar1p_Sec23p_Sec24p_Erv29p COPII formation, no gene assigned.
- H2O [cytoplasm] + GTP [cytoplasm] + PAS_chr4_0398_COP_coated [cytoplasm] -> H+ [cytoplasm] + Phosphate [cytoplasm] + GDP [cytoplasm] + PAS_chr4_0398 [Golgi]. PAS_chr4_0398_COPII_common_ERGLA_Ypt1p_Uso1p_Bet3p_Bet5p_Trs20p_Trs23p_Trs31p_Trs33p COPII fusion, no gene assigned.
- PAS_chr4_0398_mature [Golgi] -> PAS_chr4_0398_folding [cytoplasm]. PAS chr4 0398 mature transportFromGolgiToOthercompartment, no gene assigned.
- PAS_chr4_0416_peptide [cytoplasm] -> PAS_chr4_0416_peptide [mitochondrion]. Importing PAS_chr4_0416 into m, no gene assigned.
- PAS_chr4_0416_subunit [mitochondrion] -> PAS_chr4_0416_subunit [cytoplasm]. export PAS_chr4_0416 subunit from m, no gene assigned.
- PAS_chr4_0419_peptide [cytoplasm] -> PAS_chr4_0419_peptide [nucleus]. Importing PAS_chr4_0419 into n, no gene assigned.
- PAS_chr4_0419_subunit [nucleus] -> PAS_chr4_0419_subunit [cytoplasm]. export PAS_chr4_0419 subunit from n, no gene assigned.
- 2 H2O [cytoplasm] + 2 ATP [cytoplasm] + PAS_chr4_0422_translocate_3 [cytoplasm] -> 2 H+ [cytoplasm] + 2 Phosphate [cytoplasm] + 2 ADP [cytoplasm] + PAS_chr4_0422 [endoplasmic reticulum]. PAS_chr4_0422_Post_translation_PSTA_sec_BIP_NEFS_complex, no gene assigned.
- H2O [cytoplasm] + PAS_chr4_0422_translocate_3 [cytoplasm] -> PAS_chr4_0422 [endoplasmic reticulum] + PAS_chr4_0422_sp [endoplasmic reticulum]. PAS_chr4_0422_Signal peptidase, no gene assigned.
- PAS_chr4_0422_sp [endoplasmic reticulum] -> PAS_chr4_0422_sp [cytoplasm]. PAS_chr4_0422_export sp to cytosol, no gene assigned.
- 8 Ubiquitin_for_Transfer [cytoplasm] + PAS_chr4_0422_DSB_M9_misf_G5 [endoplasmic reticulum] -> 8 Ubiquitin [cytoplasm] + PAS_chr4_0422_DSB_M9_misf_G6 [cytoplasm]. PAS_chr4_0422_DSB_M9_Survaliancecplx formation of misfoled protein_Yos9p_Hrd1p_Hrd3p, no gene assigned.
- PAS_chr4_0422_DSB_M9_misf_G6 [cytoplasm] -> 2 N-Acetyl-D-glucosamine 1-phosphate [cytoplasm] + 7 D-Mannose [endoplasmic reticulum] + PAS_chr4_0422_misfolding [cytoplasm]. PAS chr4 0422 DSB M9 ERAD sec Dsk2p Rad23p Png1p Uba1p complex, no gene assigned.
- PAS_chr4_0422_DSB_M8_COP_coated [endoplasmic reticulum] -> PAS_chr4_0422_DSB_M8_COP_coated [cytoplasm]. PAS_chr4_0422_DSB_M8_COPII_common_ERGLA_Sec12p_Sar1p_Sec23p_Sec24p_Erv29p COPII formation, no gene assigned.
- H2O [cytoplasm] + GTP [cytoplasm] + PAS_chr4_0422_DSB_M8_COP_coated [cytoplasm] -> H+ [cytoplasm] + Phosphate [cytoplasm] + GDP [cytoplasm] + PAS_chr4_0422_DSB_M8 [Golgi]. PAS_chr4_0422_DSB_M8_COPII_common_ERGLA_Ypt1p_Uso1p_Bet3p_Bet5p_Trs20p_Trs23p_Trs31p_Trs33p COPII fusion, no gene assigned.
- PAS_chr4_0422_DSB_M8_GNG_G4_mature [Golgi] -> PAS_chr4_0422_folding [cytoplasm]. PAS chr4 0422 DSB M8 GNG G4 mature transportFromGolgiToOthercompartment, no gene assigned.
- 17 H2O [cytoplasm] + 17 ATP [cytoplasm] + PAS_chr4_0439_translocate_3 [cytoplasm] -> 17 H+ [cytoplasm] + 17 Phosphate [cytoplasm] + 17 ADP [cytoplasm] + PAS_chr4_0439 [endoplasmic reticulum]. PAS_chr4_0439_Post_translation_PSTA_sec_BIP_NEFS_complex, no gene assigned.
- H2O [cytoplasm] + PAS_chr4_0439_translocate_3 [cytoplasm] -> PAS_chr4_0439 [endoplasmic reticulum] + PAS_chr4_0439_sp [endoplasmic reticulum]. PAS_chr4_0439_Signal peptidase, no gene assigned.
- PAS_chr4_0439_sp [endoplasmic reticulum] -> PAS_chr4_0439_sp [cytoplasm]. PAS_chr4_0439_export sp to cytosol, no gene assigned.
- 8 Ubiquitin_for_Transfer [cytoplasm] + PAS_chr4_0439_OG_M1_misf_G5 [endoplasmic reticulum] -> 8 Ubiquitin [cytoplasm] + PAS_chr4_0439_OG_M1_misf_G6 [cytoplasm]. PAS_chr4_0439_OG_M1_Survaliancecplx formation of misfoled protein_Yos9p_Hrd1p_Hrd3p, no gene assigned.
- PAS_chr4_0439_OG_M1_misf_G6 [cytoplasm] -> 2 D-Mannose [endoplasmic reticulum] + PAS_chr4_0439_misfolding [cytoplasm]. PAS chr4 0439 OG M1 ERAD sec Dsk2p Rad23p Png1p Uba1p complex, no gene assigned.
- PAS_chr4_0439_OG_M1_COP_coated [endoplasmic reticulum] -> PAS_chr4_0439_OG_M1_COP_coated [cytoplasm]. PAS_chr4_0439_OG_M1_COPII_common_ERGLA_Sec12p_Sar1p_Sec23p_Sec24p_Erv29p COPII formation, no gene assigned.
- H2O [cytoplasm] + GTP [cytoplasm] + PAS_chr4_0439_OG_M1_COP_coated [cytoplasm] -> H+ [cytoplasm] + Phosphate [cytoplasm] + GDP [cytoplasm] + PAS_chr4_0439_OG_M1 [Golgi]. PAS_chr4_0439_OG_M1_COPII_common_ERGLA_Ypt1p_Uso1p_bug1p_Bet3p_Bet5p_Trs20p_Trs23p_Trs31p_Trs33p COPII fusion, no gene assigned.
- H2O [cytoplasm] + GTP [cytoplasm] + PAS_chr4_0439_OG_M1_GOG_G1_mature [Golgi] -> H+ [cytoplasm] + Phosphate [cytoplasm] + GDP [cytoplasm] + PAS_chr4_0439_folding [cell envelope]. PAS chr4 0439 OG M1 GOG G1 mature LDSV Arf1p Sec3p Sec5p Sec6p Sec8p Sec10p Sec15p Exo70p Exo84p Sec4p Chc1p Clc1p, no gene assigned.
- PAS_chr4_0439_folding [cell envelope] -> UREAt_no_4_fwd_complex [cytoplasm]. UREAt_no_4_fwd_complex_formation, no gene assigned.
- PAS_chr4_0449_peptide [cytoplasm] -> PAS_chr4_0449_peptide [mitochondrion]. Importing PAS_chr4_0449 into m, no gene assigned.
- PAS_chr4_0449_subunit [mitochondrion] -> PAS_chr4_0449_subunit [cytoplasm]. export PAS_chr4_0449 subunit from m, no gene assigned.